Cardiolipin Biosynthesis CL(a-13:0/19:0/i-19:0/25:0) (SMP0327914)

Organism: Mus musculus
Category: Metabolite Pathway / Metabolic

Description:
Cardiolipin (CL) is an important component of the inner mitochondrial membrane where it constitutes about 20% of the total lipid composition. It is essential for the optimal function of numerous enzymes that are involved in mitochondrial energy metabolism (Wikipedia). Cardiolipin biosynthesis occurs mainly in the mitochondria, but there also exists an alternative synthesis route for CDP-diacylglycerol that takes place in the endoplasmic reticulum. This second route may supplement this pathway. All membrane-localized enzymes are coloured dark green in the image. First, dihydroxyacetone phosphate (or glycerone phosphate) from glycolysis is used by the cytosolic enzyme glycerol-3-phosphate dehydrogenase [NAD(+)] to synthesize sn-glycerol 3-phosphate. Second, the mitochondrial outer membrane enzyme glycerol-3-phosphate acyltransferase esterifies an acyl-group to the sn-1 position of sn-glycerol 3-phosphate to form 1-acyl-sn-glycerol 3-phosphate (lysophosphatidic acid or LPA). Third, the enzyme 1-acyl-sn-glycerol-3-phosphate acyltransferase converts LPA into phosphatidic acid (PA or 1,2-diacyl-sn-glycerol 3-phosphate) by esterifying an acyl-group to the sn-2 position of the glycerol backbone. PA is then transferred to the inner mitochondrial membrane to continue cardiolipin synthesis. Fourth, magnesium-dependent phosphatidate cytidylyltransferase catalyzes the conversion of PA into CDP-diacylglycerol. Fifth, CDP-diacylglycerol--glycerol-3-phosphate 3-phosphatidyltransferase synthesizes phosphatidylglycerophosphate (PGP). Sixth, phosphatidylglycerophosphatase and protein-tyrosine phosphatase dephosphorylates PGP to form phosphatidylglycerol (PG). Last, cardiolipin synthase catalyzes the synthesis of cardiolipin by transferring a phosphatidyl group from a second CDP-diacylglycerol to PG. It requires a divalent metal cation cofactor.

References:
PMID 3027100, PMID 3755721, PMID 3015943, PMID 1721057, PMID 16682971, PMID 16141072